tyr_ana (SBRG/MetPath): Lipopolysaccharide Biosynthesis / Recycling
Organism: Escherichia coli str. K-12 substr. MG1655
71 reactions and 56 genes.

- Undecaprenyl-diphospho N-acetylglucosamine-N-acetylmannosaminuronate-N-acetamido-4,6-dideoxy-D-galactose [cytosol] -> Undecaprenyl-diphospho N-acetylglucosamine-N-acetylmannosaminuronate-N-acetamido-4,6-dideoxy-D-galactose [periplasm]. Enterobacterial common antigen transferase (flippase, cytoplasm to periplasm), encoded by wzxE.
- 2 Undecaprenyl-diphospho N-acetylglucosamine-N-acetylmannosaminuronate-N-acetamido-4,6-dideoxy-D-galactose -> (enterobacterial common antigen)x2 undecaprenyl-diphosphate + H+ + Undecaprenyl diphosphate in the periplasm. Enterobacterial common antigen polymerase (periplasm), encoded by wzyE and wzzE.
- (enterobacterial common antigen)x2 undecaprenyl-diphosphate + Undecaprenyl-diphospho N-acetylglucosamine-N-acetylmannosaminuronate-N-acetamido-4,6-dideoxy-D-galactose -> (enterobacterial common antigen)x3 undecaprenyl-diphosphate + H+ + Undecaprenyl diphosphate in the periplasm. Enterobacterial common antigen polymerase (periplasm), encoded by wzyE and wzzE.
- (enterobacterial common antigen)x3 undecaprenyl-diphosphate + Undecaprenyl-diphospho N-acetylglucosamine-N-acetylmannosaminuronate-N-acetamido-4,6-dideoxy-D-galactose -> (enterobacterial common antigen)x4 undecaprenyl-diphosphate + H+ + Undecaprenyl diphosphate in the periplasm. Enterobacterial common antigen polymerase (periplasm), encoded by wzyE and wzzE.
- Core oligosaccharide lipid A + (enterobacterial common antigen)x4 undecaprenyl-diphosphate -> (enterobacterial common antigen)x4 core oligosaccharide lipid A + H+ + Undecaprenyl diphosphate in the periplasm. Enterobacterial common antigen (x4) O-antigen ligase (periplasm), encoded by waaL.
- ATP [cytosol] + H2O [cytosol] + (enterobacterial common antigen)x4 core oligosaccharide lipid A [periplasm] -> ADP [cytosol] + H+ [cytosol] + Phosphate [cytosol] + (enterobacterial common antigen)x4 core oligosaccharide lipid A [extracellular space]. Enterobacterial common antigen (x4) core oligosaccharide lipid A transport via ABC system (periplasm to extracellular), encoded by lptA and lptB and lptC and lptF and lptG.
- Core oligosaccharide lipid A + Undecaprenyl diphosphate -> Core oligosaccharide lipid A diphosphate + Undecaprenyl phosphate in the periplasm. Lipid A core kinase (periplasm), encoded by lpxT.
- ATP [cytosol] + H2O [cytosol] + Core oligosaccharide lipid A diphosphate [periplasm] -> ADP [cytosol] + H+ [cytosol] + Phosphate [cytosol] + Core oligosaccharide lipid A diphosphate [extracellular space]. Core oligosaccharide lipid A diphosphate transport via ABC system (periplasm to extracellular), encoded by lptA and lptB and lptC and lptF and lptG.
- Undecaprenyl phosphate [periplasm] -> Undecaprenyl phosphate [cytosol]. Undecaprenyl phosphate transport (cytoplasm to periplasm), no gene assigned.
- Undecaprenyl phosphate + Uridine 5''-diphospho-{beta}-4-deoxy-4-formamido-L-arabinose -> Undecaprenyl phosphate-4-amino-4-formyl-L-arabinose + UDP in the cytosol. Undecaprenyl phosphate-L-Ara4FN transferase, encoded by arnC.
- H2O + Undecaprenyl phosphate-4-amino-4-formyl-L-arabinose -> Formate + Undecaprenyl phosphate-4-amino-4-deoxy-L-arabinose in the cytosol. Undecaprenyl phosphate-L-Ara4FN formylase, encoded by arnD.
- Undecaprenyl phosphate-4-amino-4-deoxy-L-arabinose [cytosol] -> Undecaprenyl phosphate-4-amino-4-deoxy-L-arabinose [periplasm]. Transport (cytoplasm to periplasm), encoded by arnE and arnF.
- Core oligosaccharide lipid A + Undecaprenyl phosphate-4-amino-4-deoxy-L-arabinose -> 4-Amino-4-deoxy-L-arabinose modified core oligosaccharide lipid A + Undecaprenyl phosphate in the periplasm. 4-amino-4-deoxy-L-arabinotransferase (LPS lipid A modification, periplasmic face of membrane)), encoded by arnT.
- ATP [cytosol] + H2O [cytosol] + 4-Amino-4-deoxy-L-arabinose modified core oligosaccharide lipid A [periplasm] -> ADP [cytosol] + H+ [cytosol] + Phosphate [cytosol] + 4-Amino-4-deoxy-L-arabinose modified core oligosaccharide lipid A [extracellular space]. Arabinose modified core oligosaccharide lipid A transport via ABC system (periplasm to extracellular), encoded by lptA and lptB and lptC and lptF and lptG.
- ATP [cytosol] + H2O [cytosol] + KDO(2)-lipid IV(A) [periplasm] -> ADP [cytosol] + H+ [cytosol] + Phosphate [cytosol] + KDO(2)-lipid IV(A) [extracellular space]. KDO(2)-lipid IV A transport via ABC system (periplasm to extracellular), encoded by lptA and lptB and lptC and lptF and lptG.
- D-Arabinose 5-phosphate + H2O + Phosphoenolpyruvate -> 3-Deoxy-D-manno-octulosonate 8-phosphate + Phosphate in the cytosol. 3-deoxy -D-manno-octulosonic -acid 8-phosphate synthase (EC 2.5.1.55), encoded by kdsA.
- H2O + 3-Deoxy-D-manno-octulosonate 8-phosphate -> 3-Deoxy-D-manno-2-octulosonate + Phosphate in the cytosol. 3-deoxy-manno-octulosonate-8-phosphatase (EC 3.1.3.45), encoded by kdsC.
- CTP + 3-Deoxy-D-manno-2-octulosonate -> CMP-3-deoxy-D-manno-octulosonate + Diphosphate in the cytosol. 3-deoxy-manno-octulosonate cytidylyltransferase (EC 2.7.7.38), encoded by kdsB.
- CMP-3-deoxy-D-manno-octulosonate + 2,3,2'3'-Tetrakis(beta-hydroxymyristoyl)-D-glucosaminyl-1,6-beta-D-glucosamine 1,4'-bisphosphate -> CMP + H+ + KDO-lipid IV(A) in the cytosol. 3-deoxy-D-manno-octulosonic acid transferase (EC 2.4.99.12), encoded by waaA.
- CMP-3-deoxy-D-manno-octulosonate + KDO-lipid IV(A) -> CMP + H+ + KDO(2)-lipid IV(A) in the cytosol. 3-deoxy-D-manno-octulosonic acid transferase (EC 2.4.99.13), encoded by waaA.
- Dodecanoyl-ACP (n-C12:0ACP) + KDO(2)-lipid IV(A) -> Acyl carrier protein + KDO(2)-lipid IV(A) with laurate in the cytosol. Endotoxin Synthesis (lauroyl transferase) (EC 2.3.1.241), encoded by lpxL.
- (R)-3-Hydroxytetradecanoyl-[acyl-carrier protein] + UDP-N-acetyl-D-glucosamine <-> Acyl carrier protein + UDP-3-O-(3-hydroxytetradecanoyl)-N-acetylglucosamine in the cytosol. UDP-N-acetylglucosamine acyltransferase (EC 2.3.1.129), encoded by acpP and lpxA.
- H2O + UDP-3-O-(3-hydroxytetradecanoyl)-N-acetylglucosamine -> Acetate + UDP-3-O-(3-hydroxytetradecanoyl)-D-glucosamine in the cytosol. UDP-3-O-acetylglucosamine deacetylase (EC 3.5.1.108), encoded by lpxC.
- (R)-3-Hydroxytetradecanoyl-[acyl-carrier protein] + UDP-3-O-(3-hydroxytetradecanoyl)-D-glucosamine -> Acyl carrier protein + H+ + UDP-2,3-bis(3-hydroxytetradecanoyl)glucosamine in the cytosol. UDP-3-O-(3-hydroxymyristoyl)glucosamine acyltransferase (EC 2.3.1.191), encoded by lpxD.
- 2,3-Bis(3-hydroxytetradecanoyl)-beta-D-glucosaminyl 1-phosphate + UDP-2,3-bis(3-hydroxytetradecanoyl)glucosamine -> H+ + Lipid A Disaccharide + UDP in the cytosol. Lipid A disaccaride synthase (EC 2.4.1.182), encoded by lpxB.
- ATP + Lipid A Disaccharide -> ADP + H+ + 2,3,2'3'-Tetrakis(beta-hydroxymyristoyl)-D-glucosaminyl-1,6-beta-D-glucosamine 1,4'-bisphosphate in the cytosol. Tetraacyldisaccharide 4'kinase (EC 2.7.1.130), encoded by lpxK.
- H2O + UDP-2,3-bis(3-hydroxytetradecanoyl)glucosamine -> 2 H+ + 2,3-Bis(3-hydroxytetradecanoyl)-beta-D-glucosaminyl 1-phosphate + UMP in the cytosol. UDP-sugar hydrolase (EC 3.6.1.54), encoded by lpxH.
- KDO(2)-lipid IV(A) with laurate + Myristoyl-ACP (n-C14:0ACP) -> Acyl carrier protein + KDO(2)-lipid (A) in the cytosol. Endotoxin Synthesis (myristoyl transferase) (EC 2.3.1.243), encoded by lpxM.
- ADP-L-glycero-D-manno-heptose + KDO(2)-lipid (A) -> ADP + H+ + Heptosyl-kdo2-lipidA in the cytosol. Heptosyltransferase I (LPS core synthesis) (EC 2.4), encoded by waaC.
- ADP-L-glycero-D-manno-heptose + Heptosyl-kdo2-lipidA -> ADP + H+ + Heptosyl-heptosyl-kdo2-lipidA in the cytosol. Heptosyltransferase II (LPS core synthesis) (EC 2), encoded by waaF.
- ATP + Heptosyl-heptosyl-kdo2-lipidA -> ADP + H+ + Phospho-heptosyl-heptosyl-kdo2-lipidA in the cytosol. LPS heptose kinase I (LPS core synthesis), encoded by waaP.
- ADP-L-glycero-D-manno-heptose + Phospho-heptosyl-heptosyl-kdo2-lipidA -> ADP + H+ + Heptosyl-phospho-heptosyl-heptosyl-kdo2-lipidA in the cytosol. Heptosyltransferase III (LPS core synthesis), encoded by waaQ.
- ATP + Heptosyl-phospho-heptosyl-heptosyl-kdo2-lipidA -> ADP + H+ + Phospho-heptosyl-phospho-heptosyl-heptosyl-kdo2-lipidA in the cytosol. LPS heptose kinase II (LPS core synthesis), encoded by waaY.
- CMP-3-deoxy-D-manno-octulosonate + Phospho-heptosyl-phospho-heptosyl-heptosyl-kdo2-lipidA -> CMP + H+ + Kdo-phospho-heptosyl-phospho-heptosyl-heptosyl-kdo2-lipidA in the cytosol. 3-deoxy-D-manno-octulosonic acid transferase III (LPS core biosynthesis), encoded by waaZ.
- DTDP-L-rhamnose + Kdo-phospho-heptosyl-phospho-heptosyl-heptosyl-kdo2-lipidA -> DTDP + H+ + Inner core oligosaccharide lipid A (E coli) in the cytosol. Rhamnosyltransferase I (LPS core biosynthesis), encoded by waaS.
- Inner core oligosaccharide lipid A (E coli) + UDPglucose -> Glucosyl-inner core oligosaccharide lipid A + H+ + UDP in the cytosol. Glucosyltransferase I (LPS core synthesis), encoded by waaG.
- Glucosyl-inner core oligosaccharide lipid A + UDPglucose -> Galactosyl-glucosyl-inner core oligosaccharide lipid A + H+ + UDP in the cytosol. Galactosyltransferase I (LPS core synthesis), encoded by waaB.
- Galactosyl-glucosyl-inner core oligosaccharide lipid A + UDPglucose -> Glucosyl-galactosyl-glucosyl-inner core oligosaccharide lipid A + H+ + UDP in the cytosol. Glucosyltransferase II (LPS core synthesis), encoded by waaO.
- Glucosyl-galactosyl-glucosyl-inner core oligosaccharide lipid A + UDPglucose -> Glucosyl-glucosyl-galactosyl-glucosyl-inner core oligosaccharide lipid A + H+ + UDP in the cytosol. Glucosyltransferase III (LPS core synthesis), encoded by waaJ.
- ADP-L-glycero-D-manno-heptose + Glucosyl-glucosyl-galactosyl-glucosyl-inner core oligosaccharide lipid A -> ADP + Core oligosaccharide lipid A + H+ in the cytosol. Heptosyltransferase IV (LPS core synthesis) (EC 2.4.1.56), encoded by waaU.
- ATP [cytosol] + Core oligosaccharide lipid A [cytosol] + H2O [cytosol] -> ADP [cytosol] + H+ [cytosol] + Phosphate [cytosol] + Core oligosaccharide lipid A [periplasm]. Core oligosaccharide lipid A transport via ABC system (periplasm), encoded by msbA.
- ATP [cytosol] + H2O [cytosol] + Core oligosaccharide lipid A [periplasm] -> ADP [cytosol] + H+ [cytosol] + Phosphate [cytosol] + Core oligosaccharide lipid A [extracellular space]. Core oligosaccharide lipid A transport via ABC system (periplasm to extracellular), encoded by lptA and lptB and lptC and lptF and lptG.
- Core oligosaccharide lipid A + H+ + Hexadecanoate (n-C16:0) -> H2O + Hepta-acylated core oligosaccharide lipid A (E. coli) in the extracellular space. Core oligosaccharide lipid A:hexadecanoate transferase (n-C16:0) (extracellular membrane), encoded by pagP.
- Core oligosaccharide lipid A + (O16 antigen)x4 undecaprenyl diphosphate -> H+ + (O16 antigen)x4 core oligosaccharide lipid A + Undecaprenyl diphosphate in the periplasm. O16 anitgen (x4) ligase (periplasm), encoded by waaL.
- ATP [cytosol] + H2O [cytosol] + (O16 antigen)x4 core oligosaccharide lipid A [periplasm] -> ADP [cytosol] + H+ [cytosol] + Phosphate [cytosol] + (O16 antigen)x4 core oligosaccharide lipid A [extracellular space]. O16 antigen (x4) core oligosaccharide lipid A transport via ABC system (periplasm to extracellular), encoded by lptA and lptB and lptC and lptF and lptG.
- ATP [cytosol] + H2O [cytosol] + KDO(2)-lipid (A) [cytosol] -> ADP [cytosol] + H+ [cytosol] + Phosphate [cytosol] + KDO(2)-lipid (A) [periplasm]. Lipid A transport via ABC system (periplasm), encoded by msbA.
- ATP [cytosol] + H2O [cytosol] + KDO(2)-lipid (A) [periplasm] -> ADP [cytosol] + H+ [cytosol] + Phosphate [cytosol] + KDO(2)-lipid (A) [extracellular space]. Lipid A transport via ABC system (periplasm to extracellular), encoded by lptA and lptB and lptC and lptF and lptG.
- H+ + Hexadecanoate (n-C16:0) + KDO(2)-lipid (A) -> H2O + Hepta-acylated KDO(2)-lipid (A) in the extracellular space. Lipid A:hexadecanoate transferase (n-C16:0) (extracellular membrane), encoded by pagP.
- KDO(2)-lipid (A) + Phosphatidylethanolamine (dihexadec-9enoyl, n-C16:1) -> 1,2-Diacyl-sn-glycerol (dihexadec-9-enoyl, n-C16:1) + Phosphoethanolamine KDO(2)-lipid (A) in the periplasm. Phosphoethanolamine transferase (c-C16:1), encoded by eptB.
- ATP [cytosol] + H2O [cytosol] + Phosphoethanolamine KDO(2)-lipid (A) [periplasm] -> ADP [cytosol] + H+ [cytosol] + Phosphate [cytosol] + Phosphoethanolamine KDO(2)-lipid (A) [extracellular space]. Phosphoethanolamine lipid A transport via ABC system (periplasm to extracellular), encoded by lptA and lptB and lptC and lptF and lptG.
- KDO(2)-lipid (A) + Phosphatidylethanolamine (dioctadec-11-enoyl, n-C18:1) -> 1,2-Diacyl-sn-glycerol (dioctadec-11-enoyl, n-C18:1) + Phosphoethanolamine KDO(2)-lipid (A) in the periplasm. Phosphoethanolamine transferase (c-C16:1), encoded by eptB.
- Cis-hexadec-9-enoyl-[acyl-carrier protein] (n-C16:1) + KDO(2)-lipid IV(A) -> Acyl carrier protein + KDO(2)-lipid IV(A) with palmitoleoyl in the cytosol. Endotoxin Synthesis (palmitoleoyl ACP), encoded by lpxP.
- KDO(2)-lipid IV(A) with palmitoleoyl + Myristoyl-ACP (n-C14:0ACP) -> Acyl carrier protein + Cold adapted KDO(2)-lipid (A) in the cytosol. Endotoxin Synthesis (myristoyl transferase), encoded by lpxM.
- ATP [cytosol] + H2O [cytosol] + Cold adapted KDO(2)-lipid (A) [cytosol] -> ADP [cytosol] + H+ [cytosol] + Phosphate [cytosol] + Cold adapted KDO(2)-lipid (A) [periplasm]. Lipid (cold) A transport via ABC system (periplasm), encoded by msbA.
- ATP [cytosol] + H2O [cytosol] + Cold adapted KDO(2)-lipid (A) [periplasm] -> ADP [cytosol] + H+ [cytosol] + Phosphate [cytosol] + Cold adapted KDO(2)-lipid (A) [extracellular space]. Cold lipid A transport via ABC system (periplasm to extracellular), encoded by lptA and lptB and lptC and lptF and lptG.
- Acetyl-CoA + Rhamanosyl-N-acetylglucosamyl-undecaprenyl diphosphate -> O-acetyl-rhamanosyl-N-acetylglucosamyl-undecaprenyl diphosphate + CoA in the cytosol. Rhamanosyl-N-acetylglucosamyl-undecaprenyl diphosphate O-acetyltransferase (LPS O16 antigen biosynthesis), encoded by wbbJ.
- O-acetyl-rhamanosyl-N-acetylglucosamyl-undecaprenyl diphosphate + UDPglucose -> Glucosyl-O-acetyl-rhamanosyl-N-acetylglucosamyl-undecaprenyl diphosphate + H+ + UDP in the cytosol. Glucosyltransferase I (LPS O16 antigen biosynthesis), encoded by wbbK.
- Glucosyl-O-acetyl-rhamanosyl-N-acetylglucosamyl-undecaprenyl diphosphate + UDP-D-galacto-1,4-furanose -> Galactofuranosyl-glucosyl-O-acetyl-rhamanosyl-N-acetylglucosamyl-undecaprenyl diphosphate + H+ + UDP in the cytosol. Galactofuranosyltransferase (LPS O16 antigen biosynthesis), encoded by wbbI.
- Galactofuranosyl-glucosyl-O-acetyl-rhamanosyl-N-acetylglucosamyl-undecaprenyl diphosphate + UDPglucose -> H+ + O16 antigen undecaprenyl diphosphate + UDP in the cytosol. Glucosyltransferase II (LPS O16 antigen biosynthesis), no gene assigned.
- O16 antigen undecaprenyl diphosphate [cytosol] -> O16 antigen undecaprenyl diphosphate [periplasm]. O16 antigen (flippase, cytoplasm to periplasm), encoded by rfbX.
- 2 O16 antigen undecaprenyl diphosphate -> H+ + (O16 antigen)x2 undecaprenyl diphosphate + Undecaprenyl diphosphate in the periplasm. O16 antigen polymerase (periplasm), encoded by wbbH and wzzB.
- (O16 antigen)x2 undecaprenyl diphosphate + O16 antigen undecaprenyl diphosphate -> H+ + (O16 antigen)x3 undecaprenyl diphosphate + Undecaprenyl diphosphate in the periplasm. O16 antigen polymerase (periplasm), encoded by wbbH and wzzB.
- (O16 antigen)x3 undecaprenyl diphosphate + O16 antigen undecaprenyl diphosphate -> H+ + (O16 antigen)x4 undecaprenyl diphosphate + Undecaprenyl diphosphate in the periplasm. O16 antigen polymerase (periplasm), encoded by wbbH and wzzB.
- Sedoheptulose 7-phosphate -> D-Glycero-D-manno-heptose 7-phosphate in the cytosol. Sedoheptulose 7-phosphate isomerase (EC 5.3.1.28), encoded by gmhA.
- ATP + D-Glycero-D-manno-heptose 7-phosphate -> ADP + D-Glycero-D-manno-heptose 1,7-bisphosphate + H+ in the cytosol. D-glycero-D-manno-heptose 7-phosphate kinase, encoded by hldE.
- D-Glycero-D-manno-heptose 1,7-bisphosphate + H2O -> D-Glycero-D-manno-heptose 1-phosphate + Phosphate in the cytosol. D-glycero-D-manno-heptose 1,7-bisphosphate phosphatase, encoded by gmhB.
- ATP + D-Glycero-D-manno-heptose 1-phosphate + H+ -> ADP-D-glycero-D-manno-heptose + Diphosphate in the cytosol. D-glycero-D-manno-hepose 1-phosphate adenyltransferase (EC 2.7.7.70), encoded by hldE.
- ADP-D-glycero-D-manno-heptose -> ADP-L-glycero-D-manno-heptose in the cytosol. ADP-D-glycero-D-manno-heptose epimerase (EC 5.1.3.20), encoded by rfaD.
- NAD+ + UDP-D-glucuronate -> CO2 + NADH + UDP-4-keto-pyranose in the cytosol. UDP-glucuronate C-4'' decarboxylase (EC 1.1.1.305), encoded by arnA.
- L-Glutamate + UDP-4-keto-pyranose <-> 2-Oxoglutarate + Uridine 5''-diphospho-{beta}-4-deoxy-4-amino-L-arabinose in the cytosol. UDP-4''-ketopentose:UDP-4-amino-4-deoxy-L-arabinose aminotransferase (EC 2.6.1.87), encoded by arnB.
- 10-Formyltetrahydrofolate + Uridine 5''-diphospho-{beta}-4-deoxy-4-amino-L-arabinose -> H+ + 5,6,7,8-Tetrahydrofolate + Uridine 5''-diphospho-{beta}-4-deoxy-4-formamido-L-arabinose in the cytosol. UDP-L-Ara4N formyltransferase (EC 2.1.2.13), encoded by arnA.